Inositol phosphate metabolism in Streptococcus pneumoniae 2080913
Subsystem of AGORA2 Streptococcus pneumoniae 2080913, a genome-scale metabolic model of Streptococcus pneumoniae 2080913, version 2.01. It holds 3 reactions and 1 gene.

- Water + 1D-myo-inositol 1-phosphate(2-) => myo-inositol + hydrogenphosphate in the cytosol. Myo-Inositol 1-Phosphatase (EC 3.1.3.25), encoded by AMCSP17_RS09485.
- Water + 1D-myo-inositol 3-phosphate(2-) => myo-inositol + hydrogenphosphate in the cytosol. Myo-Inositol 3-Phosphatase (EC 3.1.3.25), encoded by AMCSP17_RS09485.
- Water + 1D-myo-inositol 4-phosphate(2-) => myo-inositol + hydrogenphosphate in the cytosol. Myo-Inositol 4-Phosphatase (EC 3.1.3.25), encoded by AMCSP17_RS09485.